Histidine metabolism in Enterococcus faecium EnGen0375
Subsystem of AGORA2 Enterococcus faecium EnGen0375, a genome-scale metabolic model of Enterococcus faecium EnGen0375, version 2.01. It holds 3 reactions and 5 genes.

reaction | equation | compartment | EC | gene rule | PMID
FGLU: formimidoylglutamase | N-Formimidoyl-L-glutamate + H2O + H+ → Formamide + L-glutamate | cytosol | 3.5.3.8 | I575_RS11950 | -
HISTP: histidinol-phosphatase | H2O + L-Histidinol phosphate → L-Histidinol + phosphate | cytosol | 3.1.3.15 | 1138937.4.2316_11.peg or 1138937.4.2341_11.peg or 1138937.4.437_11.peg | -
NFASPAH: N-Formyl-L-aspartate amidohydrolase | H2O + N-Formyl-L-aspartate ⇌ L-aspartate + Formate | cytosol | - | I575_RS16040 | -